Phosphatidylethanolamine Biosynthesis PE(20:0/18:1(9Z)) (PW133106)

Organism: Mus musculus
Category: Metabolic
Propagated by homology from PW016282

Description:
Phosphatidylethanolamines (PE) are a class of phospholipids that incorporate a phosphoric acid headgroup into a diacylglycerol backbone. They are the second most abundant phospholipid in eukaryotic cell membranes, and contrary to phosphatidylcholine, it is concentrated with phosphatidylserine in the cell membrane's inner leaflet. In Homo sapiens, there exist two phosphatidylethanolamine biosynthesis pathways. In the visualization, all enzymes that are dark green in colour are membrane-localized. The first pathway synthesizes phosphatidylethanolamine from ethanolamine via the Kennedy pathway. First, the cytosol-localized enzyme choline/ethanolamine kinase catalyzes the conversion of choline into phosphocholine. Second, choline-phosphate cytidylyltransferase, localized to the endoplasmic reticulum membrane, catalyzes the conversion of phosphocholine to CDP-choline. Last, choline/ethanolaminephosphotransferase catalyzes phosphatidylcholine biosynthesis from CDP-choline. It requires either magnesium or manganese ions as cofactors. Phosphatidylethanolamine is also synthesized from phosphatidylserine at the mitochondrial inner membrane by phosphatidylserine decarboxylase. Phosphatidylserine, itself, is synthesized using a base-exchange reaction with phosphatidylcholine. This reaction is catalyzed by phosphatidylserine synthase which is located in the endoplasmic reticulum membrane.

Reactions among these elements:
1. Ethanolamine + Adenosine triphosphate => O-Phosphoethanolamine + Adenosine diphosphate + Hydrogen Ion; catalysed by Choline/ethanolamine kinase (Chka)
2. Cytidine triphosphate + O-Phosphoethanolamine => Pyrophosphate + CDP-ethanolamine; catalysed by Ethanolamine-phosphate cytidylyltransferase (Pcyt2)
3. CDP-ethanolamine + DG(20:0/18:1(9Z)/0:0) => Cytidine monophosphate + PE(20:0/18:1(9Z)); catalysed by Choline/ethanolaminephosphotransferase
4. PC(20:0/18:1(9Z)) + L-Serine => Choline + PS(20:0/18:1(9Z)); catalysed by Phosphatidylserine synthase
5. PS(20:0/18:1(9Z)) => PE(20:0/18:1(9Z)) + Carbon dioxide; catalysed by Phosphatidylserine decarboxylase

Proteins:
Ethanolamine-phosphate cytidylyltransferase (Pcyt2, Q922E4)

Metabolites:
Adenosine diphosphate; Adenosine triphosphate; Carbon dioxide; CDP-ethanolamine; Choline; Cytidine monophosphate; Cytidine triphosphate; DG(20:0/18:1(9Z)/0:0); Ethanolamine; Hydrogen Ion; L-Serine; O-Phosphoethanolamine; PC(20:0/18:1(9Z)); PE(20:0/18:1(9Z)); Phosphatidylcholine; PS(20:0/18:1(9Z)); Pyrophosphate